AGORA2 Acinetobacter pittii D499: Glycerophospholipid metabolism (part 1 of 2)
Organism: Acinetobacter pittii D499
194 reactions and 74 genes.

- 2-Acyl-1-(1-Alkenyl)-Sn-Glycero-3-Phosphate + H2O <=> 1-Alkenyl-2-acylglycerol + 2 H+ + phosphate in the cytosol. 2-Acyl-1-(1-alkenyl)-sn-glycero-3-phosphate hydrolase, encoded by WP_019767923.1.
- 1-Alkenyl-2-acylglycerol + CDPcholine <=> Choline plasmalogen + CMP + H+ in the cytosol. CDPcholine:1-alkenyl-2-acylglycerol cholinephosphotransferase, encoded by WP_002122174.1.
- 1-alkyl 2-acylglycerol + CDP-ethanolamine(1-) + H+ => 1-alkyl 2-acylglycerol 3-phosphoethanolamine + CMP + H2O in the cytosol. Alkyl Acylglycerol Phosphoethanolamine Transferase, encoded by WP_002116751.1 or KOO_RS0101940.
- 1-alkyl-sn-glycerol 3-phosphate(1-) + Acetyl-CoA + H+ <=> 2-Acetyl-1-alkyl-sn-glycero-3-phosphate + CoA in the cytosol. Acetyl-CoA:1-alkyl-sn-glycero-3-phosphate 2-O-acetyltransferase, encoded by WP_019767429.1 or KOO_RS0113895 or WP_002120521.1 or KOO_RS0102275.
- 14-methyl-hexa-decanoyl-ACP + CoA <=> acyl carrier protein + fa12coa,Anteiso-C17:0 CoA Anteisoheptadecanoyl-CoA in the cytosol. 14-methyl-hexa-decanoyl-ACP[acyl-carrier-protein] transferase (EC 2.3.1.180), encoded by WP_005803223.1 or KOO_RS0111980 or KOO_RS0115705.
- 2-methylbutanoyl-CoA(4-) + acyl carrier protein <=> 2-methylbutanoyl-ACP,2-methylbutyryl-ACP + CoA in the cytosol. 2-methylbutanoyl-CoA[acyl-carrier-protein] transferase (EC 2.3.1.180), encoded by KOO_RS0115705 or WP_005803223.1 or KOO_RS0111980.
- 12-methyl-tetra-decanoyl-ACP + CoA <=> acyl carrier protein + fa4coa,Anteiso-C15:0 CoA Anteisopentadecanoyl-CoA in the cytosol. 12-methyl-tetra-decanoyl-ACP[acyl-carrier-protein] transferase (EC 2.3.1.180), encoded by KOO_RS0111980 or WP_005803223.1 or KOO_RS0115705.
- acyl carrier protein + isobutyryl-CoA(4-) <=> 2-methylpropionyl-ACP,isobutyryl-ACP + CoA in the cytosol. 2-methylpropionyl-CoA[acyl-carrier-protein] transferase (EC 2.3.1.180), encoded by WP_005803223.1 or KOO_RS0111980 or KOO_RS0115705.
- 14-methyl-pentadecanoyl-ACP + CoA <=> acyl carrier protein + fa6coa,Iso-C16:0 CoA Isohexadecanoyl-CoA in the cytosol. 14-methyl-pentadecanoyl-ACP[acyl-carrier-protein] transferase (EC 2.3.1.180), encoded by KOO_RS0111980 or WP_005803223.1 or KOO_RS0115705.
- 15-methyl-hexa-decanoyl-ACP + CoA <=> acyl carrier protein + fa11coa, Iso-C17:0 CoA Isoheptadecanoyl-CoA in the cytosol. 15-methyl-hexa-decanoyl-ACP[acyl-carrier-protein] transferase (EC 2.3.1.180), encoded by WP_005803223.1 or KOO_RS0111980 or KOO_RS0115705.
- 13-methyl-tetra-decanoyl-ACP + CoA <=> acyl carrier protein + fa3coa,Iso-C15:0 CoA Isopentadecanoyl-CoA in the cytosol. 13-methyl-tetra-decanoyl-ACP[acyl-carrier-protein] transferase (EC 2.3.1.180), encoded by KOO_RS0115705 or WP_005803223.1 or KOO_RS0111980.
- 12-methyl-tridecanoyl-ACP + CoA <=> acyl carrier protein + fa1coa,Iso-C14:0 CoA Isotetradecanoyl-CoA in the cytosol. 12-methyl-tridecanoyl-ACP[acyl-carrier-protein] transferase (EC 2.3.1.180), encoded by KOO_RS0115705 or WP_005803223.1 or KOO_RS0111980.
- acyl carrier protein + Isovaleryl-CoA <=> 3-methylbutanoyl-ACP,isovaleryl-ACP + CoA in the cytosol. 3-methylbutanoyl-CoA[acyl-carrier-protein] transferase (EC 2.3.1.180), encoded by KOO_RS0111980 or WP_005803223.1 or KOO_RS0115705.
- CoA + Palmitoyl-ACP (n-C16:0ACP) <=> acyl carrier protein + Palmitoyl-CoA (n-C16:0CoA) in the cytosol. hexadecanoyl-ACP[acyl-carrier-protein] transferase (EC 2.3.1.180), encoded by KOO_RS0115705 or WP_005803223.1 or KOO_RS0111980.
- CoA + Octadecanoyl-ACP (n-C18:0ACP) <=> acyl carrier protein + Stearoyl-CoA (n-C18:0CoA) in the cytosol. stearyl-ACP[acyl-carrier-protein] transferase (EC 2.3.1.180), encoded by KOO_RS0111980 or WP_005803223.1 or KOO_RS0115705.
- CoA + Myristoyl-ACP (n-C14:0ACP) <=> acyl carrier protein + Tetradecanoyl-CoA (n-C14:0CoA) in the cytosol. tetradecanoyl-ACP[acyl-carrier-protein] transferase (EC 2.3.1.180), encoded by KOO_RS0111980 or WP_005803223.1 or KOO_RS0115705.
- 1-tetradecanoyl-sn-glycerol 3-phosphate + Tetradecanoyl-CoA (n-C14:0CoA) => CoA + 1,2-ditetradecanoyl-sn-glycerol 3-phosphate in the cytosol. myristoyl-1-acylglycerol-3-phosphate O-acyltransferase (EC 2.3.1.51), encoded by KOO_RS0103050 or KOO_RS0104180 or WP_002117873.1.
- CTP + H+ + 1,2-ditetradecanoyl-sn-glycerol 3-phosphate => CDP-1,2-ditetradecanoylglycerol + Diphosphate in the cytosol. CDP-diacylglycerol synthetase (n-C14:0) (EC 2.7.7.41), encoded by WP_002115701.1 or KOO_RS0108620.
- CDP-1,2-ditetradecanoylglycerol + Glycerol 3-phosphate => CMP + H+ + Phosphatidylglycerophosphate (ditetradecanoyl, n-C14:0) in the cytosol. Phosphatidylglycerol synthase (n-C14:0) (EC 2.7.8.5), encoded by KOO_RS0118260 or WP_019768060.1.
- H2O + Phosphatidylglycerophosphate (ditetradecanoyl, n-C14:0) => Phosphatidylglycerol (ditetradecanoyl, n-C14:0) + phosphate in the cytosol. phosphatidylglycerol phosphate phosphatase (n-C14:0) (EC 3.1.3.27), encoded by WP_002119121.1 or KOO_RS0100845.
- 2 Phosphatidylglycerol (ditetradecanoyl, n-C14:0) <=> cardiolipin (tetratetradecanoyl, n-C14:0) + Glycerol in the cytosol. myristoyl-cardiolipin synthase (EC 2.7.8.-), encoded by KOO_RS0110355 or KOO_RS0103055.
- 2 Phosphatidylglycerol (dihexadecanoyl, n-C16:0) <=> cardiolipin (tetrahexadecanoyl, n-C16:0) + Glycerol in the cytosol. palmitoyl-cardiolipin synthase (EC 2.7.8.-), encoded by KOO_RS0110355 or KOO_RS0103055.
- 2 Phosphatidylglycerol (dioctadecanoyl, n-C18:0) <=> cardiolipin (tetraoctadecanoyl, n-C18:0) + Glycerol in the cytosol. stearoyl-cardiolipin synthase (EC 2.7.8.-), encoded by KOO_RS0103055 or KOO_RS0110355.
- 2 Phosphatidylglycerol (12-methyl-tetradecanoyl, anteiso-C15) <=> cardiolipin (12-methyl-tetradecanoyl, anteiso-C15) + Glycerol in the cytosol. anteisopentadecanoyl-cardiolipin synthase (EC 2.7.8.-), encoded by KOO_RS0110355 or KOO_RS0103055.
- 2 Phosphatidylglycerol (14-methyl-hexadecanoyl, anteiso-C17) <=> cardiolipin (14-methyl-hexadecanoyl, anteiso-C17) + Glycerol in the cytosol. anteisoheptadecanoyl-cardiolipin synthase (EC 2.7.8.-), encoded by KOO_RS0103055 or KOO_RS0110355.
- 2 Phosphatidylglycerol (12-methyltridecanoyl, iso-C14) <=> cardiolipin (12-methyl-tridecanoyl, iso-C14) + Glycerol in the cytosol. isotetradecanoyl-cardiolipin synthase (EC 2.7.8.-), encoded by KOO_RS0103055 or KOO_RS0110355.
- 2 Phosphatidylglycerol (13-methyltetradecanoyl, iso-C15) <=> cardiolipin (13-methyl-tetradecanoyl, iso-C15) + Glycerol in the cytosol. isopentadecanoyl-cardiolipin synthase (EC 2.7.8.-), encoded by KOO_RS0110355 or KOO_RS0103055.
- 2 Phosphatidylglycerol (14-methylpentadecanoyl, iso-C16) <=> cardiolipin (14-methyl-pentadecanoyl, iso-C16) + Glycerol in the cytosol. isohexadecanoyl-cardiolipin synthase (EC 2.7.8.-), encoded by KOO_RS0110355 or KOO_RS0103055.
- 2 Phosphatidylglycerol (15-methyl-hexadecanoyl, iso-C17) <=> cardiolipin (15-methyl-hexadecanoyl, iso-C17) + Glycerol in the cytosol. isoheptadecanoyl-cardiolipin synthase (EC 2.7.8.-), encoded by KOO_RS0103055 or KOO_RS0110355.
- ATP + Glycerol => ADP + Glycerol 3-phosphate + H+ in the cytosol. Glycerol Kinase (EC 2.7.1.30), encoded by WP_002115540.1 or KOO_RS0104685.
- Dodecanoyl-ACP (n-C12:0ACP) + Glycerol 3-phosphate => 1-acyl-sn-glycerol 3-phosphate(2-) + acyl carrier protein in the cytosol. glycerol-3-phosphate acyltransferase (C12:0) (EC 2.3.1.15), encoded by KOO_RS0102505.
- 1-acyl-sn-glycerol 3-phosphate(2-) + Dodecanoyl-ACP (n-C12:0ACP) => acyl carrier protein + 1,2-didodecanoyl-sn-glycerol 3-phosphate in the cytosol. 1-tetradecanoyl-sn-glycerol 3-phosphate O-acyltransferase (n-C12:0) (EC 2.3.1.51), encoded by KOO_RS0104180 or WP_002117873.1 or KOO_RS0103050.
- CTP + H+ + 1,2-didodecanoyl-sn-glycerol 3-phosphate => CDP-1,2-didodecanoylglycerol + Diphosphate in the cytosol. CDP-diacylglycerol synthetase (n-C12:0) (EC 2.7.7.41), encoded by WP_002115701.1 or KOO_RS0108620.
- CDP-1,2-didodecanoylglycerol + Glycerol 3-phosphate => CMP + H+ + Phosphatidylglycerophosphate (didodecanoyl, n-C12:0) in the cytosol. Phosphatidylglycerol synthase (n-C12:0) (EC 2.7.8.5), encoded by WP_019768060.1 or KOO_RS0118260.
- H2O + Phosphatidylglycerophosphate (didodecanoyl, n-C12:0) => Phosphatidylglycerol (didodecanoyl, n-C12:0) + phosphate in the cytosol. phosphatidylglycerol phosphate phosphatase (n-C14:0) (EC 3.1.3.27), encoded by KOO_RS0100845 or WP_002119121.1.
- CDP-1,2-didodecanoylglycerol + L-serine => CMP + H+ + phosphatidylserine (didodecanoyl, n-C12:0) in the cytosol. Phosphatidylserine syntase (n-C12:0) (EC 2.7.8.8), encoded by KOO_RS0102875 or WP_002119541.1.
- H+ + phosphatidylserine (didodecanoyl, n-C12:0) => CO2 + phosphatidylethanolamine (didodecanoyl, n-C12:0) in the cytosol. Phosphatidylserine decarboxylase (n-C12:0) (EC 4.1.1.65), encoded by WP_002119172.1 or KOO_RS0100910.
- 1-acyl-sn-glycerol 3-phosphate(2-) + H2O => laurate + Glycerol 3-phosphate + H+ in the cytosol. Lysophospholipase L1 (2-acylglycerophosphotidate, n-C12:0) (EC 3.1.1.5), encoded by KOO_RS0107925 or KOO_RS0106865 or WP_002115207.1 or WP_002116064.1 or KOO_RS0108305 or KOO_RS0106655.
- Glycerol 3-phosphate + Myristoyl-ACP (n-C14:0ACP) => 1-tetradecanoyl-sn-glycerol 3-phosphate + acyl carrier protein in the cytosol. glycerol-3-phosphate acyltransferase (C14:0) (EC 2.3.1.15), encoded by KOO_RS0102505.
- 1-tetradecanoyl-sn-glycerol 3-phosphate + Myristoyl-ACP (n-C14:0ACP) => acyl carrier protein + 1,2-ditetradecanoyl-sn-glycerol 3-phosphate in the cytosol. 1-tetradecanoyl-sn-glycerol 3-phosphate O-acyltransferase (n-C14:0) (EC 2.3.1.51), encoded by WP_002117873.1 or KOO_RS0104180 or KOO_RS0103050.
- 1-tetradecanoyl-sn-glycerol 3-phosphate + H2O => Glycerol 3-phosphate + H+ + tetradecanoate (n-C14:0) in the cytosol. Lysophospholipase L1 (2-acylglycerophosphotidate, n-C14:0) (EC 3.1.1.5), encoded by WP_002116064.1 or WP_002115207.1 or KOO_RS0106655 or KOO_RS0108305 or KOO_RS0106865 or KOO_RS0107925.
- Glycerol 3-phosphate + cis-tetradec-7-enoyl-[acyl-carrier protein] (n-C14:1) => 1-tetradec-7-enoyl-sn-glycerol 3-phosphate + acyl carrier protein in the cytosol. glycerol-3-phosphate acyltransferase (C14:1) (EC 2.3.1.15), encoded by KOO_RS0102505.
- 1-tetradec-7-enoyl-sn-glycerol 3-phosphate + cis-tetradec-7-enoyl-[acyl-carrier protein] (n-C14:1) => acyl carrier protein + 1,2-ditetradec-7-enoyl-sn-glycerol 3-phosphate in the cytosol. 1-tetradec-7-enoyl-sn-glycerol 3-phosphate O-acyltransferase (n-C14:1) (EC 2.3.1.51), encoded by WP_002117873.1 or KOO_RS0104180 or KOO_RS0103050.
- CTP + H+ + 1,2-ditetradec-7-enoyl-sn-glycerol 3-phosphate => CDP-1,2-ditetradec-7-enoylglycerol + Diphosphate in the cytosol. CDP-diacylglycerol synthetase (n-C14:1) (EC 2.7.7.41), encoded by KOO_RS0108620 or WP_002115701.1.
- CDP-1,2-ditetradec-7-enoylglycerol + Glycerol 3-phosphate => CMP + H+ + Phosphatidylglycerophosphate (ditetradec-7-enoyl, n-C14:1) in the cytosol. Phosphatidylglycerol synthase (n-C14:1) (EC 2.7.8.5), encoded by WP_019768060.1 or KOO_RS0118260.
- H2O + Phosphatidylglycerophosphate (ditetradec-7-enoyl, n-C14:1) => Phosphatidylglycerol (ditetradec-7-enoyl, n-C14:1) + phosphate in the cytosol. phosphatidylglycerol phosphate phosphatase (n-C14:1) (EC 3.1.3.27), encoded by KOO_RS0100845 or WP_002119121.1.
- CDP-1,2-ditetradec-7-enoylglycerol + L-serine => CMP + H+ + phosphatidylserine (ditetradec-7-enoyl, n-C14:1) in the cytosol. Phosphatidylserine syntase (n-C14:1) (EC 2.7.8.8), encoded by KOO_RS0102875 or WP_002119541.1.
- H+ + phosphatidylserine (ditetradec-7-enoyl, n-C14:1) => CO2 + phosphatidylethanolamine (ditetradec-7-enoyl, n-C14:1) in the cytosol. Phosphatidylserine decarboxylase (n-C14:1) (EC 4.1.1.65), encoded by WP_002119172.1 or KOO_RS0100910.
- 1-tetradec-7-enoyl-sn-glycerol 3-phosphate + H2O => Glycerol 3-phosphate + H+ + tetradecenoate (n-C14:1) in the cytosol. Lysophospholipase L1 (2-acylglycerophosphotidate, n-C14:1) (EC 3.1.1.5), encoded by KOO_RS0106865 or KOO_RS0107925 or WP_002116064.1 or WP_002115207.1 or KOO_RS0106655 or KOO_RS0108305.
- Glycerol 3-phosphate + Palmitoyl-ACP (n-C16:0ACP) => 1-hexadecanoyl-sn-glycerol 3-phosphate + acyl carrier protein in the cytosol. glycerol-3-phosphate acyltransferase (C16:0) (EC 2.3.1.15), encoded by KOO_RS0102505.
- 1-hexadecanoyl-sn-glycerol 3-phosphate + Palmitoyl-CoA (n-C16:0CoA) => CoA + 1,2-dihexadecanoyl-sn-glycerol 3-phosphate in the cytosol. palmitoyl-1-acylglycerol-3-phosphate O-acyltransferase (EC 2.3.1.51), encoded by KOO_RS0103050 or WP_002117873.1 or KOO_RS0104180.
- CTP + H+ + 1,2-dihexadecanoyl-sn-glycerol 3-phosphate => CDP-1,2-dihexadecanoylglycerol + Diphosphate in the cytosol. CDP-diacylglycerol synthetase (n-C16:0) (EC 2.7.7.41), encoded by KOO_RS0108620 or WP_002115701.1.
- CDP-1,2-dihexadecanoylglycerol + Glycerol 3-phosphate => CMP + H+ + Phosphatidylglycerophosphate (dihexadecanoyl, n-C16:0) in the cytosol. Phosphatidylglycerol synthase (n-C16:0) (EC 2.7.8.5), encoded by KOO_RS0118260 or WP_019768060.1.
- H2O + Phosphatidylglycerophosphate (dihexadecanoyl, n-C16:0) => Phosphatidylglycerol (dihexadecanoyl, n-C16:0) + phosphate in the cytosol. phosphatidylglycerol phosphate phosphatase (n-C16:0) (EC 3.1.3.27), encoded by WP_002119121.1 or KOO_RS0100845.
- CDP-1,2-dihexadecanoylglycerol + L-serine => CMP + H+ + phosphatidylserine (dihexadecanoyl, n-C16:0) in the cytosol. Phosphatidylserine syntase (n-C16:0) (EC 2.7.8.8), encoded by KOO_RS0102875 or WP_002119541.1.
- H+ + phosphatidylserine (dihexadecanoyl, n-C16:0) => CO2 + phosphatidylethanolamine (dihexadecanoyl, n-C16:0) in the cytosol. Phosphatidylserine decarboxylase (n-C16:0) (EC 4.1.1.65), encoded by KOO_RS0100910 or WP_002119172.1.
- 1-hexadecanoyl-sn-glycerol 3-phosphate + Palmitoyl-ACP (n-C16:0ACP) => acyl carrier protein + 1,2-dihexadecanoyl-sn-glycerol 3-phosphate in the cytosol. 1-hexadecanoyl-sn-glycerol 3-phosphate O-acyltransferase (n-C16:0) (EC 2.3.1.51), encoded by WP_002117873.1 or KOO_RS0104180 or KOO_RS0103050.
- 1-hexadecanoyl-sn-glycerol 3-phosphate + H2O => Glycerol 3-phosphate + H+ + Hexadecanoate (n-C16:0) in the cytosol. Lysophospholipase L1 (2-acylglycerophosphotidate, n-C16:0) (EC 3.1.1.5), encoded by KOO_RS0107925 or KOO_RS0106865 or KOO_RS0106655 or WP_002116064.1 or WP_002115207.1 or KOO_RS0108305.
- Glycerol 3-phosphate + cis-hexadec-9-enoyl-[acyl-carrier protein] (n-C16:1) => 1-hexadec-9-enoyl-sn-glycerol 3-phosphate + acyl carrier protein in the cytosol. glycerol-3-phosphate acyltransferase (C16:1) (EC 2.3.1.15), encoded by KOO_RS0102505.
- 1-hexadec-9-enoyl-sn-glycerol 3-phosphate + cis-hexadec-9-enoyl-[acyl-carrier protein] (n-C16:1) => acyl carrier protein + 1,2-dihexadec-9-enoyl-sn-glycerol 3-phosphate in the cytosol. 1-hexadec-7-enoyl-sn-glycerol 3-phosphate O-acyltransferase (n-C16:1) (EC 2.3.1.51), encoded by KOO_RS0103050 or KOO_RS0104180 or WP_002117873.1.
- CTP + H+ + 1,2-dihexadec-9-enoyl-sn-glycerol 3-phosphate => CDP-1,2-dihexadec-9-enoylglycerol + Diphosphate in the cytosol. CDP-diacylglycerol synthetase (n-C16:1) (EC 2.7.7.41), encoded by WP_002115701.1 or KOO_RS0108620.
- CDP-1,2-dihexadec-9-enoylglycerol + Glycerol 3-phosphate => CMP + H+ + Phosphatidylglycerophosphate (dihexadec-9-enoyl, n-C16:1) in the cytosol. Phosphatidylglycerol synthase (n-C16:1) (EC 2.7.8.5), encoded by WP_019768060.1 or KOO_RS0118260.
- H2O + Phosphatidylglycerophosphate (dihexadec-9-enoyl, n-C16:1) => Phosphatidylglycerol (dihexadec-9-enoyl, n-C16:1) + phosphate in the cytosol. phosphatidylglycerol phosphate phosphatase (n-C16:1) (EC 3.1.3.27), encoded by WP_002119121.1 or KOO_RS0100845.
- CDP-1,2-dihexadec-9-enoylglycerol + L-serine => CMP + H+ + phosphatidylserine (dihexadec-9-enoyl, n-C16:1) in the cytosol. Phosphatidylserine syntase (n-C16:1) (EC 2.7.8.8), encoded by KOO_RS0102875 or WP_002119541.1.
- H+ + phosphatidylserine (dihexadec-9-enoyl, n-C16:1) => CO2 + phosphatidylethanolamine (dihexadec-9enoyl, n-C16:1) in the cytosol. Phosphatidylserine decarboxylase (n-C16:1) (EC 4.1.1.65), encoded by WP_002119172.1 or KOO_RS0100910.
- 1-hexadec-9-enoyl-sn-glycerol 3-phosphate + H2O => Glycerol 3-phosphate + H+ + Hexadecenoate (n-C16:1) in the cytosol. Lysophospholipase L1 (2-acylglycerophosphotidate, n-C16:1) (EC 3.1.1.5), encoded by WP_002116064.1 or WP_002115207.1 or KOO_RS0106655 or KOO_RS0108305 or KOO_RS0107925 or KOO_RS0106865.
- Glycerol 3-phosphate + Octadecanoyl-ACP (n-C18:0ACP) => 1-octadecanoyl-sn-glycerol 3-phosphate + acyl carrier protein in the cytosol. glycerol-3-phosphate acyltransferase (C18:0) (EC 2.3.1.15), encoded by KOO_RS0102505.
- 1-octadecanoyl-sn-glycerol 3-phosphate + Stearoyl-CoA (n-C18:0CoA) => CoA + 1,2-dioctadecanoyl-sn-glycerol 3-phosphate in the cytosol. stearoyl-1-acylglycerol-3-phosphate O-acyltransferase (EC 2.3.1.51), encoded by KOO_RS0103050 or KOO_RS0104180 or WP_002117873.1.
- CTP + H+ + 1,2-dioctadecanoyl-sn-glycerol 3-phosphate => CDP-1,2-dioctadecanoylglycerol + Diphosphate in the cytosol. CDP-diacylglycerol synthetase (n-C18:0) (EC 2.7.7.41), encoded by KOO_RS0108620 or WP_002115701.1.
- CDP-1,2-dioctadecanoylglycerol + Glycerol 3-phosphate => CMP + H+ + Phosphatidylglycerophosphate (dioctadecanoyl, n-C18:0) in the cytosol. Phosphatidylglycerol synthase (n-C18:0) (EC 2.7.8.5), encoded by KOO_RS0118260 or WP_019768060.1.
- H2O + Phosphatidylglycerophosphate (dioctadecanoyl, n-C18:0) => Phosphatidylglycerol (dioctadecanoyl, n-C18:0) + phosphate in the cytosol. phosphatidylglycerol phosphate phosphatase (n-C18:0) (EC 3.1.3.27), encoded by WP_002119121.1 or KOO_RS0100845.
- CDP-1,2-dioctadecanoylglycerol + L-serine => CMP + H+ + phosphatidylserine (dioctadecanoyl, n-C18:0) in the cytosol. Phosphatidylserine syntase (n-C18:0) (EC 2.7.8.8), encoded by KOO_RS0102875 or WP_002119541.1.
- H+ + phosphatidylserine (dioctadecanoyl, n-C18:0) => CO2 + phosphatidylethanolamine (dioctadecanoyl, n-C18:0) in the cytosol. Phosphatidylserine decarboxylase (n-C18:0) (EC 4.1.1.65), encoded by KOO_RS0100910 or WP_002119172.1.
- 1-octadecanoyl-sn-glycerol 3-phosphate + Octadecanoyl-ACP (n-C18:0ACP) => acyl carrier protein + 1,2-dioctadecanoyl-sn-glycerol 3-phosphate in the cytosol. 1-octadecanoyl-sn-glycerol 3-phosphate O-acyltransferase (n-C18:0) (EC 2.3.1.51), encoded by KOO_RS0104180 or WP_002117873.1 or KOO_RS0103050.
- 1-octadecanoyl-sn-glycerol 3-phosphate + H2O => Glycerol 3-phosphate + H+ + octadecanoate (n-C18:0) in the cytosol. Lysophospholipase L1 (2-acylglycerophosphotidate, n-C18:0) (EC 3.1.1.5), encoded by KOO_RS0107925 or KOO_RS0106865 or WP_002116064.1 or KOO_RS0108305 or WP_002115207.1 or KOO_RS0106655.
- Glycerol 3-phosphate + cis-octadec-11-enoyl-[acyl-carrier protein] (n-C18:1) => 1-octadec-11-enoyl-sn-glycerol 3-phosphate + acyl carrier protein in the cytosol. glycerol-3-phosphate acyltransferase (C18:1) (EC 2.3.1.15), encoded by KOO_RS0102505.
- 1-octadec-11-enoyl-sn-glycerol 3-phosphate + cis-octadec-11-enoyl-[acyl-carrier protein] (n-C18:1) => acyl carrier protein + 1,2-dioctadec-11-enoyl-sn-glycerol 3-phosphate in the cytosol. 1-octadec-7-enoyl-sn-glycerol 3-phosphate O-acyltransferase (n-C18:1) (EC 2.3.1.51), encoded by KOO_RS0104180 or WP_002117873.1 or KOO_RS0103050.
- CTP + H+ + 1,2-dioctadec-11-enoyl-sn-glycerol 3-phosphate => CDP-1,2-dioctadec-11-enoylglycerol + Diphosphate in the cytosol. CDP-diacylglycerol synthetase (n-C18:1) (EC 2.7.7.41), encoded by KOO_RS0108620 or WP_002115701.1.
- CDP-1,2-dioctadec-11-enoylglycerol + Glycerol 3-phosphate => CMP + H+ + Phosphatidylglycerophosphate (dioctadec-11-enoyl, n-C18:1) in the cytosol. Phosphatidylglycerol synthase (n-C18:1) (EC 2.7.8.5), encoded by KOO_RS0118260 or WP_019768060.1.
- H2O + Phosphatidylglycerophosphate (dioctadec-11-enoyl, n-C18:1) => Phosphatidylglycerol (dioctadec-11-enoyl, n-C18:1) + phosphate in the cytosol. phosphatidylglycerol phosphate phosphatase (n-C18:1) (EC 3.1.3.27), encoded by KOO_RS0100845 or WP_002119121.1.
- CDP-1,2-dioctadec-11-enoylglycerol + L-serine => CMP + H+ + phosphatidylserine (dioctadec-11-enoyl, n-C18:1) in the cytosol. Phosphatidylserine syntase (n-C18:1) (EC 2.7.8.8), encoded by KOO_RS0102875 or WP_002119541.1.
- H+ + phosphatidylserine (dioctadec-11-enoyl, n-C18:1) => CO2 + phosphatidylethanolamine (dioctadec-11-enoyl, n-C18:1) in the cytosol. Phosphatidylserine decarboxylase (n-C18:1) (EC 4.1.1.65), encoded by WP_002119172.1 or KOO_RS0100910.
- 1-octadec-11-enoyl-sn-glycerol 3-phosphate + H2O => Glycerol 3-phosphate + H+ + octadecenoate (n-C18:1) in the cytosol. Lysophospholipase L1 (2-acylglycerophosphotidate, n-C18:1) (EC 3.1.1.5), encoded by KOO_RS0107925 or KOO_RS0106865 or WP_002116064.1 or KOO_RS0106655 or WP_002115207.1 or KOO_RS0108305.
- fa4coa,Anteiso-C15:0 CoA Anteisopentadecanoyl-CoA + Glycerol 3-phosphate + H+ => 1-anteisopentadecanoyl-sn-glycerol 3-phosphate (12-methyl-tetradecanoyl, anteiso-C15) + CoA in the cytosol. anteisopentadecanoyl-glycerol-3-phosphate O-acyltransferase (EC 2.3.1.15), encoded by KOO_RS0102505.
- 1-anteisopentadecanoyl-sn-glycerol 3-phosphate (12-methyl-tetradecanoyl, anteiso-C15) + fa4coa,Anteiso-C15:0 CoA Anteisopentadecanoyl-CoA => CoA + H+ + 1,2-dianteisopentadecanoyl-sn-glycerol 3-phosphate (12-methyl-tetradecanoyl, anteiso-C15) in the cytosol. anteisopentadecanoyl-1-acylglycerol-3-phosphate O-acyltransferase (EC 2.3.1.51), encoded by KOO_RS0104180 or WP_002117873.1 or KOO_RS0103050.
- CTP + H+ + 1,2-dianteisopentadecanoyl-sn-glycerol 3-phosphate (12-methyl-tetradecanoyl, anteiso-C15) => CDP-1,2-dianteisopentadecanoylglycerol (12-methyl-tetradecanoyl, anteiso-C15) + Diphosphate in the cytosol. anteisopentadecanoyl-phosphatidate cytidylyltransferase (EC 2.7.7.41), encoded by WP_002115701.1 or KOO_RS0108620.
- CDP-1,2-dianteisopentadecanoylglycerol (12-methyl-tetradecanoyl, anteiso-C15) + Glycerol 3-phosphate => CMP + H+ + Phosphatidylglycerophosphate (12-methyl-tetradecanoyl, anteiso-C15) in the cytosol. anteisopentadecanoyl-CDPdiacylglycerolsn-glycerol-3-phosphate 3-phosphatidyltransferase (EC 2.7.8.5), encoded by KOO_RS0118260 or WP_019768060.1.
- H2O + Phosphatidylglycerophosphate (12-methyl-tetradecanoyl, anteiso-C15) => Phosphatidylglycerol (12-methyl-tetradecanoyl, anteiso-C15) + phosphate in the cytosol. anteisopentadecanoyl-Phosphatidylglycerophosphate phosphohydrolase (EC 3.1.3.27), encoded by WP_002119121.1 or KOO_RS0100845.
- CDP-1,2-dianteisopentadecanoylglycerol (12-methyl-tetradecanoyl, anteiso-C15) + L-serine => CMP + H+ + Phosphatidylserine (12-methyl-tetradecanoyl, anteiso-C15) in the cytosol. anteisopentadecanoyl-CDPdiacylglycerol-serine O-phosphatidyltransferase (EC 2.7.8.8), encoded by KOO_RS0102875 or WP_002119541.1.
- H+ + Phosphatidylserine (12-methyl-tetradecanoyl, anteiso-C15) => CO2 + Phosphatidylethanolamine (12-methyl-tetradecanoyl, anteiso-C15) in the cytosol. anteisopentadecanoyl-phosphatidylserine decarboxylase (EC 4.1.1.65), encoded by KOO_RS0100910 or WP_002119172.1.
- fa12coa,Anteiso-C17:0 CoA Anteisoheptadecanoyl-CoA + Glycerol 3-phosphate => 1-anteisoheptadecanoyl-sn-glycerol 3-phosphate (14-methyl-hexadecanoyl, anteiso-C17) + CoA in the cytosol. anteisoheptadecanoyl-glycerol-3-phosphate O-acyltransferase (EC 2.3.1.15), encoded by KOO_RS0102505.
- 1-anteisoheptadecanoyl-sn-glycerol 3-phosphate (14-methyl-hexadecanoyl, anteiso-C17) + fa12coa,Anteiso-C17:0 CoA Anteisoheptadecanoyl-CoA => CoA + 1,2-dianteisoheptadecanoyl-sn-glycerol 3-phosphate (14-methyl-hexadecanoyl, anteiso-C17) in the cytosol. anteisoheptadecanoyl-1-acylglycerol-3-phosphate O-acyltransferase (EC 2.3.1.51), encoded by KOO_RS0103050 or KOO_RS0104180 or WP_002117873.1.
- CTP + H+ + 1,2-dianteisoheptadecanoyl-sn-glycerol 3-phosphate (14-methyl-hexadecanoyl, anteiso-C17) => CDP-1,2-dianteisoheptadecanoylglycerol (14-methyl-hexadecanoyl, anteiso-C17) + Diphosphate in the cytosol. anteisoheptadecanoyl-phosphatidate cytidylyltransferase (EC 2.7.7.41), encoded by KOO_RS0108620 or WP_002115701.1.
- CDP-1,2-dianteisoheptadecanoylglycerol (14-methyl-hexadecanoyl, anteiso-C17) + Glycerol 3-phosphate => CMP + H+ + Phosphatidylglycerophosphate (14-methyl-hexadecanoyl, anteiso-C17) in the cytosol. anteisoheptadecanoyl-CDPdiacylglycerolsn-glycerol-3-phosphate 3-phosphatidyltransferase (EC 2.7.8.5), encoded by WP_019768060.1 or KOO_RS0118260.
- H2O + Phosphatidylglycerophosphate (14-methyl-hexadecanoyl, anteiso-C17) => Phosphatidylglycerol (14-methyl-hexadecanoyl, anteiso-C17) + phosphate in the cytosol. anteisoheptadecanoyl-Phosphatidylglycerophosphate phosphohydrolase (EC 3.1.3.27), encoded by KOO_RS0100845 or WP_002119121.1.
- CDP-1,2-dianteisoheptadecanoylglycerol (14-methyl-hexadecanoyl, anteiso-C17) + L-serine => CMP + H+ + Phosphatidylserine (14-methyl-hexadecanoyl, anteiso-C17) in the cytosol. anteisoheptadecanoyl-CDPdiacylglycerol-serine O-phosphatidyltransferase (EC 2.7.8.8), encoded by KOO_RS0102875 or WP_002119541.1.
- H+ + Phosphatidylserine (14-methyl-hexadecanoyl, anteiso-C17) => CO2 + Phosphatidylethanolamine (14-methyl-hexadecanoyl, anteiso-C17) in the cytosol. anteisoheptadecanoyl-phosphatidylserine decarboxylase (EC 4.1.1.65), encoded by WP_002119172.1 or KOO_RS0100910.
- Glycerol 3-phosphate + H+ + fa1coa,Iso-C14:0 CoA Isotetradecanoyl-CoA => 1-isotetradecanoyl-sn-glycerol 3-phosphate (12-methyl-tridecanoyl, iso-C14) + CoA in the cytosol. isotetradecanoyl-glycerol-3-phosphate O-acyltransferase (EC 2.3.1.15), encoded by KOO_RS0102505.
- 1-isotetradecanoyl-sn-glycerol 3-phosphate (12-methyl-tridecanoyl, iso-C14) + fa1coa,Iso-C14:0 CoA Isotetradecanoyl-CoA => CoA + H+ + 1,2-diisotetradecanoyl-sn-glycerol 3-phosphate (12-methyl-tridecanoyl, iso-C14) in the cytosol. isotetradecanoyl-1-acylglycerol-3-phosphate O-acyltransferase (EC 2.3.1.51), encoded by KOO_RS0103050 or KOO_RS0104180 or WP_002117873.1.
- CTP + H+ + 1,2-diisotetradecanoyl-sn-glycerol 3-phosphate (12-methyl-tridecanoyl, iso-C14) => CDP-1,2-diisotetradecanoylglycerol (12-methyl-tridecanoyl, iso-C14) + Diphosphate in the cytosol. isotetradecanoyl-phosphatidate cytidylyltransferase (EC 2.7.7.41), encoded by WP_002115701.1 or KOO_RS0108620.
- CDP-1,2-diisotetradecanoylglycerol (12-methyl-tridecanoyl, iso-C14) + Glycerol 3-phosphate => CMP + H+ + Phosphatidylglycerophosphate (12-methyltridecanoyl, iso-C14) in the cytosol. isotetradecanoyl-CDPdiacylglycerolsn-glycerol-3-phosphate 3-phosphatidyltransferase (EC 2.7.8.5), encoded by KOO_RS0118260 or WP_019768060.1.